Pathway: Pentose and glucuronate interconversions - Rhodococcus erythropolis BG43
KEGG pathway reb00040
Organism: Rhodococcus erythropolis BG43 (Prokaryotes > Bacteria > Actinomycetota > Rhodococcus)
Projected from a reference pathway through KEGG orthologs, so not all of it need apply to this organism.
Only part of this genome's gene assignments is listed here.
Class: Metabolism > Carbohydrate metabolism

Reactions:
  UDP-glucose <=> UDP-glucuronate. UDP-glucose + H2O + 2 NAD+ <=> UDP-glucuronate + 2 NADH + 2 H+ (R00286, EC 1.1.1.22). Catalysed by UDPglucose 6-dehydrogenase: XU06_06435, XU06_06490, XU06_06505.
  Xylitol <=> D-Xylulose. Xylitol + NAD+ <=> D-Xylulose + NADH + H+ (R01896, EC 1.1.1.14). Catalysed by L-iditol 2-dehydrogenase: XU06_17180, XU06_26185.
  D-Xylulose <=> D-Xylulose 5-phosphate. ATP + D-Xylulose <=> ADP + D-Xylulose 5-phosphate (R01639, EC 2.7.1.17). Catalysed by xylulokinase: XU06_21190.
  D-Glucose 1-phosphate => UDP-glucose. UTP + D-Glucose 1-phosphate <=> Diphosphate + UDP-glucose (R00289, EC 2.7.7.9). Catalysed by UTP--glucose-1-phosphate uridylyltransferase: XU06_06365, XU06_20770.
  D-Ribulose 5-phosphate <=> D-Xylulose 5-phosphate (R01529, EC 5.1.3.1). Catalysed by ribulose-phosphate 3-epimerase: XU06_14030.
  D-Ribulose 1-phosphate <=> Glycerone phosphate + Glycolaldehyde (R12696, EC 4.1.2.17). Catalysed by L-fuculose-phosphate aldolase: XU06_21065.
